Tryptophan metabolism in Saccharomyces cerevisiae S288C
Subsystem of The Consensus Genome-Scale Metabolic Model of Yeast (SysBioChalmers/overflow), a genome-scale metabolic model of Saccharomyces cerevisiae S288C. It holds 26 reactions and 16 genes.

1. aldehyde dehydrogenase (indole-3-acetaldehyde, NAD) (r_0176), EC 1.2.1.5
   0.207325 prot_P46367 [cytoplasm] + H2O [mitochondrion] + indol-3-ylacetaldehyde [mitochondrion] + NAD [mitochondrion] → 2 H+ [mitochondrion] + indole-3-acetate [mitochondrion] + NADH [mitochondrion]
   Genes: ALD4 [YOR374W]

2. aldehyde dehydrogenase (indole-3-acetaldehyde, NADP) (r_0178_EXP_1), EC 1.2.1.5
   0.207211 prot_P40047 [cytoplasm] + H2O [mitochondrion] + indol-3-ylacetaldehyde [mitochondrion] + NADP(+) [mitochondrion] → 2 H+ [mitochondrion] + indole-3-acetate [mitochondrion] + NADPH [mitochondrion]
   Genes: ALD5 [YER073W]
   Evidence: PMID 9675847

3. aldehyde dehydrogenase (indole-3-acetaldehyde, NADP) (r_0178_EXP_2), EC 1.2.1.5
   0.207325 prot_P46367 [cytoplasm] + H2O [mitochondrion] + indol-3-ylacetaldehyde [mitochondrion] + NADP(+) [mitochondrion] → 2 H+ [mitochondrion] + indole-3-acetate [mitochondrion] + NADPH [mitochondrion]
   Genes: ALD4 [YOR374W]
   Evidence: PMID 9675847

4. indole-3-pyruvate decarboxylase (r_0567_EXP_1), EC 4.1.1.-, 4.1.1.1, 4.1.1.43, 4.1.1.74
   0.275896 prot_P26263 + H+ + indole-3-pyruvate → CO2 + indol-3-ylacetaldehyde  (cytoplasm)
   Genes: PDC6 [YGR087C]
   Evidence: PMID 12902239

5. aldehyde dehydrogenase (indole-3-acetaldehyde, NADP) (r_0177), EC 1.2.1.4
   0.687045 prot_P54115 + H2O + indol-3-ylacetaldehyde + NADP(+) → 2 H+ + indole-3-acetate + NADPH  (cytoplasm)
   Genes: ALD6 [YPL061W]

6. Indole-3-acetaldehyde:NAD+ oxidoreductase (r_4294), EC 1.2.1.3
   0.0694201 prot_Q04458 + H2O + indol-3-ylacetaldehyde + NAD → 2 H+ + indole-3-acetate + NADH  (cytoplasm)
   Genes: HFD1 [YMR110C]
   Note: added after new annotation (PR #142)

7. indole-3-pyruvate decarboxylase (r_0567_EXP_2), EC 4.1.1.-, 4.1.1.1, 4.1.1.43, 4.1.1.74
   0.117807 prot_P06169 + H+ + indole-3-pyruvate → CO2 + indol-3-ylacetaldehyde  (cytoplasm)
   Genes: PDC1 [YLR044C]
   Evidence: PMID 12902239

8. indole-3-pyruvate decarboxylase (r_0567_EXP_3), EC 4.1.1.-, 4.1.1.1, 4.1.1.43, 4.1.1.74
   0.277384 prot_P16467 + H+ + indole-3-pyruvate → CO2 + indol-3-ylacetaldehyde  (cytoplasm)
   Genes: PDC5 [YLR134W]
   Evidence: PMID 12902239

9. L-tryptophan:oxygen 2,3-oxidoreductase (decyclizing) (r_0694), EC 1.13.11.52
   1.17535 prot_P47125 + L-tryptophan + oxygen → N-formyl-L-kynurenine  (cytoplasm)
   Genes: BNA2 [YJR078W]
   Evidence: PMID 12062417

10. N-formyl-L-kynurenine amidohydrolase (r_0762), EC 3.5.1.9
   0.0517443 prot_Q04066 + H2O + N-formyl-L-kynurenine → formate + H+ + L-kynurenine  (cytoplasm)
   Genes: BNA7 [YDR428C]
   Evidence: PMID 18205391

11. kynureninase (r_0670), EC 3.7.1.3
   0.885972 prot_Q05979 + H2O + L-kynurenine → anthranilate + H+ + L-alanine  (cytoplasm)
   Genes: BNA5 [YLR231C]
   Evidence: PMID 12062417

12. kynurenine aminotransferase (reversible) (r_2112_REV), EC 2.6.1.7
   0.00903355 prot_P47039 + H2O + L-alanine + kynurenic acid → L-kynurenine + pyruvate  (cytoplasm)
   Genes: BNA3 [YJL060W]
   Evidence: PMID 18205391
   Note: MetaNetX ID curated (PR #220) | alternative MetaNetX ID MNXR99596 (PR #220) | model.S(610,847) curated (PR #222)

13. kynurenine 3-monooxygenase (r_0671), EC 1.14.13.9
   7.17419 prot_P38169 + H+ + L-kynurenine + NADPH + oxygen → 3-hydroxy-L-kynurenine + H2O + NADP(+)  (cytoplasm)
   Genes: BNA4 [YBL098W]
   Evidence: PMID 12062417

14. 3-hydroxy-L-kynurenine hydrolase (r_0045), EC 3.7.1.3
   4.05016 prot_Q05979 + 3-hydroxy-L-kynurenine + H2O → 3-hydroxyanthranilate + H+ + L-alanine  (cytoplasm)
   Genes: BNA5 [YLR231C]
   Note: model.S(601,40) curated (PR #222)

15. 3-hydroxyanthranilate 3,4-dioxygenase (r_0058), EC 1.13.11.6
   0.224833 prot_P47096 + 3-hydroxyanthranilate + oxygen → 2-amino-3-carboxymuconate-6-semialdehyde  (cytoplasm)
   Genes: BNA1 [YJR025C]
   Evidence: PMID 9539135
   Note: KEGG ID curated (PR #220) | model.S(601,42) curated (PR #222)

16. spontaneous 2-amino-3-carboxymuconate-6-semialdehyde to quinolinate (r_2114)
   2-amino-3-carboxymuconate-6-semialdehyde → H+ + H2O + quinolinate  (cytoplasm)
   Evidence: PMID 18205391
   Note: model.S(601,849) curated (PR #222)

17. 3-hydroxykynurenine aminotransferase (2-oxoglutarate) (r_4761), EC 2.6.1.7
   1.81378 prot_P47039 + 2-oxoglutarate + 3-hydroxy-L-kynurenine → H2O + L-glutamate + xanthurenate  (cytoplasm)
   Genes: BNA3 [YJL060W]
   Note: New rxns from databases curation (PR #304)

18. kynurenine aminotransferase (r_2112), EC 2.6.1.7
   0.0692123 prot_P47039 + L-kynurenine + pyruvate → H2O + L-alanine + kynurenic acid  (cytoplasm)
   Genes: BNA3 [YJL060W]
   Evidence: PMID 18205391
   Note: MetaNetX ID curated (PR #220) | alternative MetaNetX ID MNXR99596 (PR #220) | model.S(610,847) curated (PR #222)

19. spontaneous kynurenic acid to quinaldic acid (r_2113)
   2 H+ + NADPH + kynurenic acid → H2O + NADP(+) + quinaldic acid  (cytoplasm)
   Evidence: PMID 18205391
   Note: MetaNetX ID curated (PR #220) | KEGG ID curated (PR #220) | model.S(951,848) curated (PR #222) | model.S(955,848) curated (PR #222) | model.S(610,848) curated (PR #222) | model.S(601,848) curated (PR #222)

20. kynurenine aminotransferase (2-oxoglutarate) (r_4767), EC 2.6.1.7
   0.0692123 prot_P47039 + 2-oxoglutarate + L-kynurenine → L-glutamate + 4-(2-aminophenyl)-2,4-dioxobutanoate  (cytoplasm)
   Genes: BNA3 [YJL060W]
   Note: New rxns from databases curation (PR #304)

21. L-tyrosine N-formyltransferase (r_0695)
   1.02724 prot_P21623 + 10-formyl-THF + L-tyrosine → H+ + N-formyl-L-tyrosine + THF  (cytoplasm)
   Genes: DIT1 [YDR403W]
   Evidence: PMID 8706696

22. N-formyltyrosine oxidase (r_0763), EC 1.14.14.-
   0.534555 prot_P21595 + 0.585274 prot_P21623 + H+ + 2 N-formyl-L-tyrosine + NADPH → N,N'-diformyldityrosine + NADP(+)  (cytoplasm)
   Genes: DIT2 [YDR402C] and DIT1 [YDR403W]
   Evidence: PMID 8706696
   Note: MetaNetX ID curated (PR #220)

23. phytoceramidase (r_0920), EC 1.14.14.-
   1.00836 prot_P21595 [cytoplasm] + cerotic acid [endoplasmic reticulum] + phytosphingosine [endoplasmic reticulum] → ceramide-2 (C26) [endoplasmic reticulum] + H2O [endoplasmic reticulum]
   Genes: DIT2 [YDR402C]
   Note: MetaNetX ID curated (PR #220) | alternative MetaNetX ID MNXR110323 (PR #220) | model.S(611,709) curated (PR #222)

24. Indole-3-acetamide amidohydrolase (r_4228), EC 3.5.1.4
   0.00236396 prot_P22580 + H2O + (Indol-3-yl)acetamide → ammonium + indole-3-acetate  (cytoplasm)
   Genes: AMD2 [YDR242W]
   Note: added after new annotation (PR #142) | rxnDirection curated (PR #227)

25. 5-Hydroxyindoleacetaldehyde:NAD+ oxidoreductase (r_4301), EC 1.2.1.3
   0.0694201 prot_Q04458 + H2O + NAD + 5-Hydroxyindoleacetaldehyde → 2 H+ + NADH + 5-Hydroxyindoleacetate  (cytoplasm)
   Genes: HFD1 [YMR110C]
   Note: added after new annotation (PR #142) | model.S(601,3662) curated (PR #222)

26. 5-Hydroxyindoleacetaldehyde:NAD+ oxidoreductase (reversible) (r_4301_REV), EC 1.2.1.3
   0.0694201 prot_Q04458 + 2 H+ + NADH + 5-Hydroxyindoleacetate → H2O + NAD + 5-Hydroxyindoleacetaldehyde  (cytoplasm)
   Genes: HFD1 [YMR110C]
   Note: added after new annotation (PR #142) | model.S(601,3662) curated (PR #222)

Genes: BNA5, BNA1, ALD4, ALD6, ALD5, PDC6, PDC1, PDC5, BNA4, BNA2, DIT1, BNA7, DIT2, BNA3, AMD2, HFD1